reconC (resendislab/Modeling_Heterogeneity_Cancer_Metabolism_MICOM): Pyrimidine synthesis
Organism: Homo sapiens
11 reactions and 9 genes.

reaction | equation | compartment | EC | gene rule | PMID
carbamoyl-phosphate synthase (glutamine-hydrolysing) | water + 2 ATP(4-) + hydrogencarbonate + L-glutamine -> 2 ADP(3-) + 2 proton + hydrogenphosphate + L-glutamate(1-) + carbamoyl phosphate(2-) | cytoplasm | 6.3.5.5 | CAD | -
aspartate carbamoyltransferase (reversible) | L-aspartate(1-) + carbamoyl phosphate(2-) <-> proton + hydrogenphosphate + N-carbamoyl-L-aspartate(2-) | cytoplasm | 2.1.3.2 | CAD | 2565865, 8619816
dihydroorotase | water + (S)-dihydroorotate <-> proton + N-carbamoyl-L-aspartate(2-) | cytoplasm | 3.5.2.3 | CAD | 2565865, 8619816
CTP synthase (glutamine) | water + ATP(4-) + L-glutamine + UTP(4-) -> ADP(3-) + 2 proton + hydrogenphosphate + L-glutamate(1-) + CTP(4-) | cytoplasm | 6.3.4.2 | CTPS1 or CTPS2 | -
orotidine-5-phosphate decarboxylase | proton + orotidine 5'-phosphate(3-) -> carbon dioxide + UMP(2-) | cytoplasm | 4.1.1.23 | UMPS | 3279416, 6574608, 6893554, 9042911
orotate phosphoribosyltransferase | diphosphate(3-) + orotidine 5'-phosphate(3-) <-> 5-O-phosphonato-alpha-D-ribofuranosyl diphosphate(5-) + orotate | cytoplasm | 2.4.2.10 | UMPS | 3279416, 6574608, 6893554, 9042911
uridine kinase (ATP:Uridine) | ATP(4-) + uridine -> ADP(3-) + proton + UMP(2-) | cytoplasm | 2.7.1.48 | UCK2 or UCK1 or UCKL1 | 11306702, 12199906, 8812458
RE0452 | dATP(4-) + dTMP(2-) <-> dADP(3-) + dTDP(3-) | mitochondrion | 2.7.4.9 | - | 8024690
RE0453 | dATP(4-) + dTDP(3-) <-> dADP(3-) + dTTP(4-) | cytoplasm | 2.7.4.6 | - | 3026468
RE2954 | proton + phosphoenolpyruvate + dTDP(3-) <-> pyruvate + dTTP(4-) | cytoplasm | 2.7.1.40 | PKM | 10585400, 8967971
dihydoorotic acid dehydrogenase (quinone10) | coenzyme Q10 [mitochondrion] + (S)-dihydroorotate [cytoplasm] -> ubiquinol-10 [mitochondrion] + orotate [cytoplasm] | several | 1.3.3.1 | DHODH | 10727948, 9693067